One subsystem of Vitis_vinifera_SEED_model (dengxiao01/model_contorl), a genome-scale metabolic model of Vitis vinifera: 4 reactions.
The model file names no subsystems; reactions are grouped by the subsystem or pathway that their identifiers have in BiGG, VMH, KEGG or MetaCyc, so a group may be only a fragment of its pathway.

reaction | equation | compartment | EC | gene rule | PMID
L-alanine transport via diffusion (extracellular to periplasm) | L-Alanine [stroma_0] ⇌ L-Alanine [cytosol_0] | several | - | unknown gene | -
L-aspartate transport via diffusion (extracellular to periplasm) | L-Aspartate [stroma_0] ⇌ L-Aspartate [cytosol_0] | several | - | unknown gene | -
L-aspartate transport via diffusion (extracellular to periplasm) | L-Aspartate [mitochondria_0] ⇌ L-Aspartate [cytosol_0] | several | - | unknown gene | -
L-aspartate transport via diffusion (extracellular to periplasm) | L-Aspartate [peroxisome_0] ⇌ L-Aspartate [cytosol_0] | several | - | unknown gene | -

Subsystem: C4 photosynthetic carbon assimilation cycle, NAD-ME type